Gut microbiome atlas model msp_0801: Terpenoid backbone biosynthesis
Organism: Sutterella parvirubra (metagenomic species pangenome msp_0801)
15 reactions.
The model file names no subsystems; reactions are grouped by the subsystem or pathway that their identifiers have in BiGG, VMH, KEGG or MetaCyc, so a group may be only a fragment of its pathway.

reaction | equation | compartment | EC | gene rule | PMID
rxn01500: (R)-Mevalonate:NAD+ oxidoreductase (CoA-acetylating) | 2 NAD + CoA + Mevalonic acid <=> 2 NADH + 2 H+ + HMG-CoA | cytosol | 1.1.1.88 | - | -
rxn02322: ATP:(R)-5-phosphomevalonate phosphotransferase | ATP + 5-phosphomevalonate <=> ADP + 5-diphosphomevalonate | cytosol | 2.7.4.2 | - | -
rxn00829: ATP:(R)-5-diphosphomevalonate carboxy-lyase (dehydrating) | ATP + 5-diphosphomevalonate => ADP + Phosphate + CO2 + Isopentenyldiphosphate | cytosol | 4.1.1.33 | - | -
rxn00830: Isopentenyl-diphosphate delta3-delta2-isomerase | Isopentenyldiphosphate <=> DMAPP | cytosol | 5.3.3.2 | - | -
rxn01213: Dimethylallyl-diphosphate:isopentenyl-diphosphate | Isopentenyldiphosphate + DMAPP => PPi + Geranyldiphosphate | cytosol | 2.5.1.1, 2.5.1.10, 2.5.1.29 | - | -
rxn01466: Geranyl-diphosphate:isopentenyl-diphosphate geranyltrans-transferase | Isopentenyldiphosphate + Geranyldiphosphate => PPi + Farnesyldiphosphate | cytosol | 2.5.1.1, 2.5.1.10, 2.5.1.29 | - | -
rxn01486: trans,trans-Farnesyl-diphosphate:isopentenyl-diphosphate | Isopentenyldiphosphate + Farnesyldiphosphate => PPi + Geranylgeranyl diphosphate | cytosol | 2.5.1.29 | - | -
rxn10785: decaprenyl synthase | 7 Isopentenyldiphosphate + Farnesyldiphosphate => 7 PPi + all trans Decaprenyl diphosphate | cytosol | 2.5.1.91 | - | -
rxn03907: CTP: 2-C-Methyl-D-erythritol 4-phosphate cytidylyltransferase | CTP + 2-C-methyl-D-erythritol4-phosphate <=> PPi + 4--cytidine5-diphospho-2-C-methyl-D-erythritol | cytosol | 2.7.7.60 | - | -
rxn03908: ATP: 4-(Cytidine 5'-diphospho)-2-C-methyl-D-erythritol | ATP + 4--cytidine5-diphospho-2-C-methyl-D-erythritol <=> ADP + 2-phospho-4--cytidine5-diphospho-2-C-methyl-D-erythritol | cytosol | 2.7.1.148 | - | -
rxn03910: 2-Phospho-4-(cytidine 5'-diphospho)-2-C-methyl-D-erythritol | CMP + 2-C-methyl-D-erythritol2-4-cyclodiphosphate => 2-phospho-4--cytidine5-diphospho-2-C-methyl-D-erythritol | cytosol | 4.6.1.12 | - | -
rxn03958: 1-Deoxy-D-xylulose-5-phosphate isomeroreductase | NADP + 2-C-methyl-D-erythritol4-phosphate <=> NADPH + H+ + 1-deoxy-D-xylulose5-phosphate | cytosol | 1.1.1.267 | - | -
rxn14070: (E)-4-hydroxy-3-methylbut-2-en-1-yl-diphosphate:oxidized ferredoxinoxidoreductase (hydrating) | 2-C-methyl-D-erythritol2-4-cyclodiphosphate + 2 Reducedferredoxin <=> H2O + 1-Hydroxy-2-methyl-2-butenyl 4-diphosphate + 2 Oxidizedferredoxin | cytosol | 1.17.7.1 | - | -
rxn04113: isopentenyl-diphosphate:NAD(P)+ oxidoreductase | NADPH + H+ + 1-Hydroxy-2-methyl-2-butenyl 4-diphosphate => H2O + NADP + Isopentenyldiphosphate | cytosol | 1.17.1.2 | - | -
rxn08352: 1-hydroxy-2-methyl-2-(E)-butenyl 4-diphosphate reductase (dmpp) | NADH + H+ + 1-Hydroxy-2-methyl-2-butenyl 4-diphosphate => H2O + NAD + DMAPP | cytosol | 1.17.1.2 | - | -